Cardiolipin Biosynthesis CL(22:5(7Z,10Z,13Z,16Z,19Z)/18:0/20:4(5Z,8Z,11Z,14Z)/20:2(11Z,14Z)) (SMP0239180)

Organism: Homo sapiens
Category: Metabolite Pathway / Metabolic

Summary:
Cardiolipin (CL) is an important component of the inner mitochondrial membrane where it constitutes about 20% of the total lipid composition. It is essential for the optimal function of numerous enzymes that are involved in mitochondrial energy metabolism (Wikipedia). Cardiolipin biosynthesis occurs mainly in the mitochondria, but there also exists an alternative synthesis route for CDP-diacylglycerol that takes place in the endoplasmic reticulum. This second route may supplement this pathway. All membrane-localized enzymes are coloured dark green in the image. First, dihydroxyacetone phosphate (or glycerone phosphate) from glycolysis is used by the cytosolic enzyme glycerol-3-phosphate dehydrogenase [NAD(+)] to synthesize sn-glycerol 3-phosphate. Second, the mitochondrial outer membrane enzyme glycerol-3-phosphate acyltransferase esterifies an acyl-group to the sn-1 position of sn-glycerol 3-phosphate to form 1-acyl-sn-glycerol 3-phosphate (lysophosphatidic acid or LPA). Third, the enzyme 1-acyl-sn-glycerol-3-phosphate acyltransferase converts LPA into phosphatidic acid (PA or 1,2-diacyl-sn-glycerol 3-phosphate) by esterifying an acyl-group to the sn-2 position of the glycerol backbone. PA is then transferred to the inner mitochondrial membrane to continue cardiolipin synthesis. Fourth, magnesium-dependent phosphatidate cytidylyltransferase catalyzes the conversion of PA into CDP-diacylglycerol. Fifth, CDP-diacylglycerol--glycerol-3-phosphate 3-phosphatidyltransferase synthesizes phosphatidylglycerophosphate (PGP). Sixth, phosphatidylglycerophosphatase and protein-tyrosine phosphatase dephosphorylates PGP to form phosphatidylglycerol (PG). Last, cardiolipin synthase catalyzes the synthesis of cardiolipin by transferring a phosphatidyl group from a second CDP-diacylglycerol to PG. It requires a divalent metal cation cofactor.

Proteins:
Glycerol-3-phosphate dehydrogenase [NAD(+)], cytoplasmic (GPD1, P21695); 1-Acyl-sn-glycerol-3-phosphate acyltransferase epsilon (AGPAT5, Q9NUQ2); Phosphatidate cytidylyltransferase 2 (CDS2, O95674); CDP-diacylglycerol--glycerol-3-phosphate 3-phosphatidyltransferase, mitochondrial (PGS1, Q32NB8); Phosphatidylglycerophosphatase and protein-tyrosine phosphatase 1 (PTPMT1, Q8WUK0); Cardiolipin synthase (CRLS1, Q9UJA2); Glycerol-3-phosphate acyltransferase

Genes in the diagram:
GPAM

Metabolites:
CDP-DG(20:4(5Z,8Z,11Z,14Z)/20:2(11Z,14Z)); CDP-DG(22:5(7Z,10Z,13Z,16Z,19Z)/18:0); Clupanodonoyl-CoA; Coenzyme A; Cytidine monophosphate; Cytidine triphosphate; Dihydroxyacetone phosphate; Glycerol 3-phosphate; Hydrogen Ion; LysoPA(22:5(7Z,10Z,13Z,16Z,19Z)/0:0); NAD; NADH; PA(22:5(7Z,10Z,13Z,16Z,19Z)/18:0); PG(16:0/16:0); PGP(22:5(7Z,10Z,13Z,16Z,19Z)/18:0); Phosphate; Pyrophosphate; Stearoyl-CoA; Water

Reactions among these elements:
1. Dihydroxyacetone phosphate + NADH => Glycerol 3-phosphate + NAD; catalyst: Glycerol-3-phosphate dehydrogenase [NAD(+)], cytoplasmic (GPD1)
2. Clupanodonoyl-CoA + Glycerol 3-phosphate => Coenzyme A + LysoPA(22:5(7Z,10Z,13Z,16Z,19Z)/0:0); catalyst: Glycerol-3-phosphate acyltransferase (GPAM)
3. LysoPA(22:5(7Z,10Z,13Z,16Z,19Z)/0:0) + Stearoyl-CoA => PA(22:5(7Z,10Z,13Z,16Z,19Z)/18:0) + Coenzyme A; catalyst: 1-Acyl-sn-glycerol-3-phosphate acyltransferase epsilon (AGPAT5)
4. Cytidine triphosphate + PA(22:5(7Z,10Z,13Z,16Z,19Z)/18:0) => Pyrophosphate + CDP-DG(22:5(7Z,10Z,13Z,16Z,19Z)/18:0); catalyst: Phosphatidate cytidylyltransferase 2 (CDS2)
5. CDP-DG(22:5(7Z,10Z,13Z,16Z,19Z)/18:0) + Glycerol 3-phosphate => PGP(22:5(7Z,10Z,13Z,16Z,19Z)/18:0) + Cytidine monophosphate; catalyst: CDP-diacylglycerol--glycerol-3-phosphate 3-phosphatidyltransferase, mitochondrial (PGS1)

References:
PMID 16678169, PMID 21173190, PMID 22409430, PMID 18238778, PMID 16460752, PMID 24549054, PMID 7772607, PMID 14702039, PMID 17974005